Cardiolipin Biosynthesis CL(i-12:0/i-19:0/i-13:0/i-17:0) (SMP0053461, PW054369)

Organism: Homo sapiens
Category: Disease

Steps:
1. NADH + Dihydroxyacetone phosphate + Hydrogen Ion => NAD + Glycerol 3-phosphate; catalysed by Glycerol-3-phosphate dehydrogenase [NAD(+)], cytoplasmic (GPD1)
2. Isododecanoyl-CoA + Glycerol 3-phosphate => Coenzyme A + LPA(i-12:0/0:0); catalysed by Glycerol-3-phosphate acyltransferase 1, mitochondrial (GPAM)
3. LPA(i-12:0/0:0) + Isononadecanoyl-CoA => Coenzyme A + PA(i-12:0/i-19:0); catalysed by 1-acyl-sn-glycerol-3-phosphate acyltransferase epsilon (AGPAT5)
4. Cytidine triphosphate + PA(i-12:0/i-19:0) => CDP-DG(i-12:0/i-19:0) + Pyrophosphate; catalysed by Phosphatidate cytidylyltransferase 2 (CDS2); EC 2.7.7.41
5. CDP-DG(i-12:0/i-19:0) + Glycerol 3-phosphate => Cytidine monophosphate + PGP(i-12:0/i-19:0); catalysed by CDP-diacylglycerol--glycerol-3-phosphate 3-phosphatidyltransferase, mitochondrial (PGS1); EC 2.7.8.5
6. Water + PGP(i-12:0/i-19:0) => PG(i-12:0/i-19:0) + Phosphate; catalysed by Phosphatidylglycerophosphatase and protein-tyrosine phosphatase 1 (PTPMT1)
7. CDP-DG(i-13:0/i-17:0) + PG(i-12:0/i-19:0) => Cytidine monophosphate + CL(i-12:0/i-19:0/i-13:0/i-17:0); catalysed by Cardiolipin synthase (CRLS1)

Linked pathways:
Glycolysis via Dihydroxyacetone phosphate

Proteins:
Phosphatidate cytidylyltransferase 2 (CDS2, O95674); Cardiolipin synthase (CRLS1, Q9UJA2); CDP-diacylglycerol--glycerol-3-phosphate 3-phosphatidyltransferase, mitochondrial (PGS1, Q32NB8); Glycerol-3-phosphate acyltransferase 1, mitochondrial (GPAM, Q9HCL2); Glycerol-3-phosphate dehydrogenase [NAD(+)], cytoplasmic (GPD1, P21695); Phosphatidylglycerophosphatase and protein-tyrosine phosphatase 1 (PTPMT1, Q8WUK0); 1-acyl-sn-glycerol-3-phosphate acyltransferase epsilon (AGPAT5, Q9NUQ2)

Metabolites:
CDP-DG(i-12:0/i-19:0); CDP-DG(i-13:0/i-17:0); CL(i-12:0/i-19:0/i-13:0/i-17:0); Coenzyme A; Cytidine monophosphate; Cytidine triphosphate; Dihydroxyacetone phosphate; Glycerol 3-phosphate; Hydrogen Ion; Isododecanoyl-CoA; Isononadecanoyl-CoA; LPA(i-12:0/0:0); NAD; NADH; PA(i-12:0/i-19:0); PG(i-12:0/i-19:0); PGP(i-12:0/i-19:0); Phosphate; Pyrophosphate; Water

Summary:
Cardiolipin (CL) is an important component of the inner mitochondrial membrane where it constitutes about 20% of the total lipid composition. It is essential for the optimal function of numerous enzymes that are involved in mitochondrial energy metabolism. (Wikipedia) Cardiolipin biosynthesis occurs mainly in the mitochondria, but there also exists an alternative synthesis route for CDP-diacylglycerol that takes place in the endoplasmic reticulum. This second route may supplement this pathway. All membrane-localized enzymes are coloured dark green in the image. First, dihydroxyacetone phosphate (or glycerone phosphate) from glycolysis is used by the cytosolic enzyme glycerol-3-phosphate dehydrogenase [NAD(+)] to synthesize sn-glycerol 3-phosphate. Second, the mitochondrial outer membrane enzyme glycerol-3-phosphate acyltransferase esterifies an acyl-group to the sn-1 position of sn-glycerol 3-phosphate to form 1-acyl-sn-glycerol 3-phosphate (lysophosphatidic acid or LPA). Third, the enzyme 1-acyl-sn-glycerol-3-phosphate acyltransferase converts LPA into phosphatidic acid (PA or 1,2-diacyl-sn-glycerol 3-phosphate) by esterifying an acyl-group to the sn-2 position of the glycerol backbone. PA is then transferred to the inner mitochondrial membrane to continue cardiolipin synthesis. Fourth, magnesium-dependent phosphatidate cytidylyltransferase catalyzes the conversion of PA into CDP-diacylglycerol. Fifth, CDP-diacylglycerol--glycerol-3-phosphate 3-phosphatidyltransferase synthesizes phosphatidylglycerophosphate (PGP). Sixth, phosphatidylglycerophosphatase and protein-tyrosine phosphatase dephosphorylates PGP to form phosphatidylglycerol (PG). Last, cardiolipin synthase catalyzes the synthesis of cardiolipin by transferring a phosphatidyl group from a second CDP-diacylglycerol to PG. It requires a divalent metal cation cofactor. Newly synthesized cardiolipins undergo remodeling, a process carried out by the enzyme tafazzin. A mutated tafazzin gene disrupts this post-synthetic remodeling and causes Barth syndrome (BTHS), an X-linked human disease (PMID: 16973164). BTHS patients seem to lack acyl specificity and consequently, many potential cardiolipin species can exist (PMID: 16226238).

References:
PMID 16678169, PMID 21173190, PMID 22409430, PMID 18238778, PMID 16460752, PMID 24549054, PMID 7772607, PMID 14702039, PMID 17974005